# 2-Oxocarboxylic acid metabolism - Psychrobacter cibarius
KEGG pathway pcia01210
Organism: Psychrobacter cibarius (Prokaryotes > Bacteria > other Gammaproteobacteria > Psychrobacter)
Projected from a reference pathway through KEGG orthologs, so not all of it need apply to this organism.
Class: Pathway map

Valine/isoleucine biosynthesis, pyruvate => valine / 2-oxobutanoate => isoleucine (module M00019, complete in this genome)
1. Pyruvate => (S)-2-Acetolactate. (S)-2-Acetolactate + CO2 <=> 2 Pyruvate (R00226, EC 2.2.1.6). Catalysed by acetolactate synthase I/II/III large subunit: Q6344_03175, Q6344_08300; acetolactate synthase I/III small subunit: ilvN (Q6344_03180).
2. (S)-2-Acetolactate <=> 3-Hydroxy-3-methyl-2-oxobutanoic acid (R05071, EC 1.1.1.86). Catalysed by ketol-acid reductoisomerase: ilvC (Q6344_03185).
3. 3-Hydroxy-3-methyl-2-oxobutanoic acid => (R)-2,3-Dihydroxy-3-methylbutanoate. (R)-2,3-Dihydroxy-3-methylbutanoate + NADP+ <=> 3-Hydroxy-3-methyl-2-oxobutanoic acid + NADPH + H+ (R04440, EC 1.1.1.86). Catalysed by ketol-acid reductoisomerase: ilvC.
- Alternative to steps 2-3: (S)-2-Acetolactate => (R)-2,3-Dihydroxy-3-methylbutanoate. (R)-2,3-Dihydroxy-3-methylbutanoate + NADP+ <=> (S)-2-Acetolactate + NADPH + H+ (R04439, EC 1.1.1.86). Catalysed by ketol-acid reductoisomerase: ilvC.
4. (R)-2,3-Dihydroxy-3-methylbutanoate => 3-Methyl-2-oxobutanoic acid. (R)-2,3-Dihydroxy-3-methylbutanoate <=> 3-Methyl-2-oxobutanoic acid + H2O (R04441, EC 4.2.1.9). Catalysed by dihydroxy-acid dehydratase: ilvD (Q6344_05515).
5. 3-Methyl-2-oxobutanoic acid <=> L-Valine. L-Valine + 2-Oxoglutarate <=> 3-Methyl-2-oxobutanoic acid + L-Glutamate (R01214, EC 2.6.1.42). Catalysed by branched-chain amino acid aminotransferase: Q6344_06110.
6. New starting compound: 2-Oxobutanoate => (S)-2-Aceto-2-hydroxybutanoate. Pyruvate + 2-Oxobutanoate <=> (S)-2-Aceto-2-hydroxybutanoate + CO2 (R08648, EC 2.2.1.6). Catalysed by acetolactate synthase I/II/III large subunit: Q6344_03175, Q6344_08300; acetolactate synthase I/III small subunit: ilvN.
7. (S)-2-Aceto-2-hydroxybutanoate <=> (R)-3-Hydroxy-3-methyl-2-oxopentanoate (R05069, EC 1.1.1.86). Catalysed by ketol-acid reductoisomerase: ilvC.
8. (R)-3-Hydroxy-3-methyl-2-oxopentanoate => (R)-2,3-Dihydroxy-3-methylpentanoate. (R)-2,3-Dihydroxy-3-methylpentanoate + NADP+ <=> (R)-3-Hydroxy-3-methyl-2-oxopentanoate + NADPH + H+ (R05068, EC 1.1.1.86). Catalysed by ketol-acid reductoisomerase: ilvC.
9. (R)-2,3-Dihydroxy-3-methylpentanoate => (S)-3-Methyl-2-oxopentanoic acid. (R)-2,3-Dihydroxy-3-methylpentanoate <=> (S)-3-Methyl-2-oxopentanoic acid + H2O (R05070, EC 4.2.1.9). Catalysed by dihydroxy-acid dehydratase: ilvD.
10. (S)-3-Methyl-2-oxopentanoic acid <=> L-Isoleucine. L-Isoleucine + 2-Oxoglutarate <=> (S)-3-Methyl-2-oxopentanoic acid + L-Glutamate (R02199, EC 2.6.1.42). Catalysed by branched-chain amino acid aminotransferase: Q6344_06110.

Citrate cycle, first carbon oxidation, oxaloacetate => 2-oxoglutarate (module M00010, complete in this genome)
1. Oxaloacetate + Acetyl-CoA => Citrate. Citrate + CoA <=> Acetyl-CoA + H2O + Oxaloacetate (R00351, EC 2.3.3.1, 2.3.3.5). Catalysed by citrate synthase: gltA (Q6344_00630); 2-methylcitrate synthase: prpC (Q6344_07015).
2. Citrate => Isocitrate. Citrate <=> cis-Aconitate + H2O (R01325, EC 4.2.1.3). Catalysed by aconitate hydratase: acnA (Q6344_13865); aconitate hydratase 2 / 2-methylisocitrate dehydratase: acnB (Q6344_09615). Then: Isocitrate <=> cis-Aconitate + H2O (R01900, EC 4.2.1.3). Catalysed by aconitate hydratase: acnA; aconitate hydratase 2 / 2-methylisocitrate dehydratase: acnB. Alternatively: Citrate <=> Isocitrate (R01324, EC 4.2.1.3). Catalysed by aconitate hydratase: acnA; aconitate hydratase 2 / 2-methylisocitrate dehydratase: acnB.
3. Isocitrate => 2-Oxoglutarate. Isocitrate + NADP+ <=> Oxalosuccinate + NADPH + H+ (R01899, EC 1.1.1.42). Catalysed by isocitrate dehydrogenase: icd (Q6344_01865), Q6344_01870. Then: Oxalosuccinate <=> 2-Oxoglutarate + CO2 (R00268, EC 1.1.1.42). Catalysed by isocitrate dehydrogenase: icd, Q6344_01870. Alternatively: Isocitrate + NADP+ <=> 2-Oxoglutarate + CO2 + NADPH + H+ (R00267, EC 1.1.1.42). Catalysed by isocitrate dehydrogenase: icd, Q6344_01870.

Ornithine biosynthesis, glutamate => ornithine (module M00028, complete in this genome)
1. L-Glutamate => N-Acetyl-L-glutamate. Acetyl-CoA + L-Glutamate <=> CoA + N-Acetyl-L-glutamate (R00259, EC 2.3.1.1). Catalysed by glutamate N-acetyltransferase / amino-acid N-acetyltransferase: argJ (Q6344_06225); amino-acid N-acetyltransferase: argA (Q6344_14010).
2. N-Acetyl-L-glutamate => N-Acetyl-L-glutamate 5-phosphate. ATP + N-Acetyl-L-glutamate <=> ADP + N-Acetyl-L-glutamate 5-phosphate (R02649, EC 2.7.2.8). Catalysed by acetylglutamate kinase: argB (Q6344_03470).
3. N-Acetyl-L-glutamate 5-phosphate => N-Acetyl-L-glutamate 5-semialdehyde. N-Acetyl-L-glutamate 5-semialdehyde + Orthophosphate + NADP+ <=> N-Acetyl-L-glutamate 5-phosphate + NADPH + H+ (R03443, EC 1.2.1.38). Catalysed by N-acetyl-gamma-glutamyl-phosphate reductase: argC (Q6344_04210).
4. N-Acetyl-L-glutamate 5-semialdehyde => N-Acetylornithine. N-Acetylornithine + 2-Oxoglutarate <=> N-Acetyl-L-glutamate 5-semialdehyde + L-Glutamate (R02283, EC 2.6.1.11). Catalysed by acetylornithine/N-succinyldiaminopimelate aminotransferase: Q6344_07305.
5. N-Acetylornithine => L-Ornithine. N-Acetylornithine + H2O <=> Acetate + L-Ornithine (R00669, EC 3.5.1.16). Catalysed by acetylornithine deacetylase: argE (Q6344_12100). Alternatively: N-Acetylornithine + L-Glutamate <=> L-Ornithine + N-Acetyl-L-glutamate (R02282, EC 2.3.1.35). Catalysed by glutamate N-acetyltransferase / amino-acid N-acetyltransferase: argJ.

Leucine biosynthesis, 2-oxoisovalerate => 2-oxoisocaproate (module M00432, complete in this genome)
1. 3-Methyl-2-oxobutanoic acid + Acetyl-CoA => alpha-Isopropylmalate. alpha-Isopropylmalate + CoA <=> Acetyl-CoA + 3-Methyl-2-oxobutanoic acid + H2O (R01213, EC 2.3.3.13). Catalysed by 2-isopropylmalate synthase: leuA (Q6344_06035).
2. alpha-Isopropylmalate => (2R,3S)-3-Isopropylmalate. alpha-Isopropylmalate <=> 2-Isopropylmaleate + H2O (R03968, EC 4.2.1.33). Catalysed by 3-isopropylmalate/(R)-2-methylmalate dehydratase large subunit: leuC (Q6344_05055); 3-isopropylmalate/(R)-2-methylmalate dehydratase small subunit: leuD (Q6344_05065). Then: (2R,3S)-3-Isopropylmalate <=> 2-Isopropylmaleate + H2O (R04001, EC 4.2.1.33). Catalysed by 3-isopropylmalate/(R)-2-methylmalate dehydratase large subunit: leuC; 3-isopropylmalate/(R)-2-methylmalate dehydratase small subunit: leuD.
3. (2R,3S)-3-Isopropylmalate => 4-Methyl-2-oxopentanoate. (2R,3S)-3-Isopropylmalate + NAD+ <=> (2S)-2-Isopropyl-3-oxosuccinate + NADH + H+ (R04426, EC 1.1.1.85). Catalysed by 3-isopropylmalate dehydrogenase: leuB (Q6344_05075). Then: 4-Methyl-2-oxopentanoate + CO2 <=> (2S)-2-Isopropyl-3-oxosuccinate (R01652). Non-enzymatic.

Isoleucine biosynthesis, pyruvate => 2-oxobutanoate (module M00535, partly present)
1. Pyruvate => (R)-2-Methylmalate. Reaction R07399. No gene is listed for this step.
2. (R)-2-Methylmalate => 2-Methylmaleate. (R)-2-Methylmalate <=> 2-Methylmaleate + H2O (R03896, EC 4.2.1.35). Catalysed by 3-isopropylmalate/(R)-2-methylmalate dehydratase large subunit: leuC; 3-isopropylmalate/(R)-2-methylmalate dehydratase small subunit: leuD.
3. 2-Methylmaleate => D-erythro-3-Methylmalate. 2-Methylmaleate + H2O <=> D-erythro-3-Methylmalate (R03898, EC 4.2.1.35). Catalysed by 3-isopropylmalate/(R)-2-methylmalate dehydratase large subunit: leuC; 3-isopropylmalate/(R)-2-methylmalate dehydratase small subunit: leuD.
4. D-erythro-3-Methylmalate => 2-Oxobutanoate. 2-Oxobutanoate + CO2 + NADH + H+ <=> D-erythro-3-Methylmalate + NAD+ (R00994, EC 1.1.1.85). Catalysed by 3-isopropylmalate dehydrogenase: leuB.

Further reactions
- L-Aspartate => 4-Phospho-L-aspartate. ATP + L-Aspartate <=> ADP + 4-Phospho-L-aspartate (R00480, EC 2.7.2.4). Catalysed by aspartate kinase: Q6344_04415.
- 4-Phospho-L-aspartate => L-Aspartate 4-semialdehyde. L-Aspartate 4-semialdehyde + Orthophosphate + NADP+ <=> 4-Phospho-L-aspartate + NADPH + H+ (R02291, EC 1.2.1.11). Catalysed by aspartate-semialdehyde dehydrogenase: asd (Q6344_04105).
- 2-Oxoglutarate <=> L-Glutamate. L-Alanine + 2-Oxoglutarate <=> Pyruvate + L-Glutamate (R00258, EC 2.6.1.2). Catalysed by alanine-synthesizing transaminase: Q6344_09925.
- Links 2-Oxoglutarate + L-Phenylalanine and L-Glutamate + Phenylpyruvate. L-Phenylalanine + 2-Oxoglutarate <=> Phenylpyruvate + L-Glutamate (R00694, EC 2.6.1.1). Catalysed by aspartate aminotransferase: Q6344_09800.
- Links 2-Oxoglutarate + L-Tyrosine and L-Glutamate + 3-(4-Hydroxyphenyl)pyruvate. L-Tyrosine + 2-Oxoglutarate <=> 3-(4-Hydroxyphenyl)pyruvate + L-Glutamate (R00734, EC 2.6.1.1). Catalysed by aspartate aminotransferase: Q6344_09800.
- 2-Oxoglutarate => Succinyl-CoA. 2-Oxoglutarate + CoA + NAD+ <=> Succinyl-CoA + CO2 + NADH + H+ (R08549, EC 1.2.1.105). Catalysed by 2-oxoglutarate dehydrogenase E1 component: Q6344_00655; dihydrolipoyl dehydrogenase: lpdA (Q6344_00665), Q6344_09515; 2-oxoglutarate dehydrogenase E2 component (dihydrolipoamide succinyltransferase): odhB (Q6344_00660).
- 2-Oxoadipate => Glutaryl-CoA. 2-Oxoadipate + CoA + NAD+ <=> Glutaryl-CoA + CO2 + NADH + H+ (R01933, EC 1.2.1.-). Catalysed by dihydrolipoyl dehydrogenase: lpdA, Q6344_09515; 2-oxoglutarate dehydrogenase E2 component (dihydrolipoamide succinyltransferase): odhB.
- Pyruvate => Acetyl-CoA. Pyruvate + CoA + NAD+ <=> Acetyl-CoA + CO2 + NADH + H+ (R00209, EC 1.2.1.104). Catalysed by pyruvate dehydrogenase E1 component: aceE (Q6344_05390); dihydrolipoyl dehydrogenase: lpdA, Q6344_09515; pyruvate dehydrogenase E2 component (dihydrolipoyllysine-residue acetyltransferase): Q6344_05395.
- 3-Methyl-2-oxobutanoic acid => 2-Methylpropanoyl-CoA. 3-Methyl-2-oxobutanoic acid + CoA + NAD+ <=> 2-Methylpropanoyl-CoA + CO2 + NADH + H+ (R01210, EC 1.2.1.25). Catalysed by dihydrolipoyl dehydrogenase: lpdA, Q6344_09515.
- 2-Oxobutanoate <=> (S)-2-Aminobutanoate. (S)-2-Aminobutanoate + 2-Oxoglutarate <=> 2-Oxobutanoate + L-Glutamate (R10991, EC 2.6.1.42). Catalysed by branched-chain amino acid aminotransferase: Q6344_06110.
- (S)-3-Methyl-2-oxopentanoic acid => (S)-2-Methylbutanoyl-CoA. (S)-3-Methyl-2-oxopentanoic acid + CoA + NAD+ <=> (S)-2-Methylbutanoyl-CoA + CO2 + NADH + H+ (R03171, EC 1.2.1.25). Catalysed by dihydrolipoyl dehydrogenase: lpdA, Q6344_09515.
- Oxaloacetate <=> L-Aspartate. L-Aspartate + 2-Oxoglutarate <=> Oxaloacetate + L-Glutamate (R00355, EC 2.6.1.1). Catalysed by aspartate aminotransferase: Q6344_09800.
- alpha-Isopropylmalate => (2R,3S)-3-Isopropylmalate. (2R,3S)-3-Isopropylmalate <=> alpha-Isopropylmalate (R10170, EC 4.2.1.33). Catalysed by 3-isopropylmalate/(R)-2-methylmalate dehydratase large subunit: leuC; 3-isopropylmalate/(R)-2-methylmalate dehydratase small subunit: leuD.
- (2R,3S)-3-Isopropylmalate => 4-Methyl-2-oxopentanoate. (2R,3S)-3-Isopropylmalate + NAD+ <=> 4-Methyl-2-oxopentanoate + CO2 + NADH + H+ (R10052, EC 1.1.1.85). Catalysed by 3-isopropylmalate dehydrogenase: leuB.
- 4-Methyl-2-oxopentanoate <=> L-Leucine. L-Leucine + 2-Oxoglutarate <=> 4-Methyl-2-oxopentanoate + L-Glutamate (R01090, EC 2.6.1.42). Catalysed by branched-chain amino acid aminotransferase: Q6344_06110.
- 4-Methyl-2-oxopentanoate => 3-Methylbutanoyl-CoA. 4-Methyl-2-oxopentanoate + CoA + NAD+ <=> 3-Methylbutanoyl-CoA + CO2 + NADH + H+ (R01651, EC 1.2.1.25). Catalysed by dihydrolipoyl dehydrogenase: lpdA, Q6344_09515.
- 2-(2'-Methylthio)ethylmalic acid <=> 3-(2'-Methylthio)ethylmalic acid (R08620, EC 4.2.1.170). Catalysed by 3-isopropylmalate/(R)-2-methylmalate dehydratase large subunit: leuC.
- Links 2-Oxo-5-methylthiopentanoic acid and Homomethionine. 2-Oxo-5-methylthiopentanoic acid + L-Amino acid <=> Homomethionine + 2-Oxo acid (R08622, EC 2.6.1.-). Catalysed by branched-chain amino acid aminotransferase: Q6344_06110.
- 2-(3'-Methylthio)propylmalic acid <=> 3-(3'-Methylthio)propylmalic acid (R08624, EC 4.2.1.170). Catalysed by 3-isopropylmalate/(R)-2-methylmalate dehydratase large subunit: leuC.
- Links 2-Oxo-6-methylthiohexanoic acid and Dihomomethionine. 2-Oxo-6-methylthiohexanoic acid + L-Amino acid <=> Dihomomethionine + 2-Oxo acid (R08626, EC 2.6.1.-). Catalysed by branched-chain amino acid aminotransferase: Q6344_06110.
- 2-(4'-Methylthio)butylmalic acid <=> 3-(4'-Methylthio)butylmalic acid (R08628, EC 4.2.1.170). Catalysed by 3-isopropylmalate/(R)-2-methylmalate dehydratase large subunit: leuC.
- 2-(5'-Methylthio)pentylmalic acid <=> 3-(5'-Methylthio)pentylmalic acid (R08634, EC 4.2.1.170). Catalysed by 3-isopropylmalate/(R)-2-methylmalate dehydratase large subunit: leuC.
- 2-(6'-Methylthio)hexylmalic acid <=> 3-(6'-Methylthio)hexylmalic acid (R08641, EC 4.2.1.170). Catalysed by 3-isopropylmalate/(R)-2-methylmalate dehydratase large subunit: leuC.
- 2-(7'-Methylthio)heptylmalic acid <=> 3-(7'-Methylthio)heptylmalic acid (R08645, EC 4.2.1.170). Catalysed by 3-isopropylmalate/(R)-2-methylmalate dehydratase large subunit: leuC.

Modules complete in this genome
- Valine/isoleucine biosynthesis, pyruvate => valine / 2-oxobutanoate => isoleucine (M00019)
- Ornithine biosynthesis, glutamate => ornithine (M00028)
- Citrate cycle, first carbon oxidation, oxaloacetate => 2-oxoglutarate (M00010)
- Citrate cycle, second carbon oxidation, 2-oxoglutarate => oxaloacetate (M00011)
- Leucine biosynthesis, 2-oxoisovalerate => 2-oxoisocaproate (M00432)
- Pyruvate oxidation, pyruvate => acetyl-CoA (M00307)
